A KEGG organism pathway
Organism: Rhodopseudomonas palustris TIE-1 (Prokaryotes > Bacteria > Alphaproteobacteria > Rhodopseudomonas)
Genes are placed on KEGG's reference pathway by orthology. The organism may not use every step.

[Interactions and regulation (reference wiring, genes placed by orthology)]
* Sulfate/Thiosulfate is linked to the complex of Rpal_0818 [cysA] + Rpal_0819 [cysW] + Rpal_0820 [cysU] (relation type not given).
* Nitrate/Nitrite/Cyanate is linked to the complex of Rpal_2405 [nrtC] + Rpal_2404 [nrtB] + Rpal_2403 [nrtA] (relation type not given).

[Genes]
* Rpal_0821: sulfate ABC transporter, periplasmic sulfate-binding protein [K23163]
* Rpal_0820: sulfate ABC transporter, inner membrane subunit CysT [K02046]
* Rpal_0819: sulfate ABC transporter, inner membrane subunit CysW [K02047]
* Rpal_0818: sulfate ABC transporter, ATPase subunit [K02045; EC 7.3.2.3]
* Rpal_2403: ABC transporter nitrate-binding protein [K15576]
* Rpal_2404: nitrate ABC transporter, inner membrane subunit [K15577]
* Rpal_2405: nitrate ABC transporter, ATPase subunits [K15578; EC 7.3.2.4]

Name of this pathway: ABC transporters - Rhodopseudomonas palustris TIE-1
KEGG pathway rpt02010
Class: Environmental Information Processing > Membrane transport
